Generated by homology with MetaCyc database (JunGeng/Microbiota-D3): gluconeogenesis II (Methanobacterium thermoautotrophicum)
Organism: Bilophila wadsworthia ATCC 49260
9 reactions and 10 genes.

- hydrogencarbonate + H+ <=> CO2 + H2O in the system. carbonic anhydrase;carbonate dehydratase;beta-carbonic anhydrase (EC 4.2.1.1), encoded by WP_005025620.1. PMID 2433278.
- beta-D-fructose 1,6-bisphosphate <=> glycerone phosphate + D-glyceraldehyde 3-phosphate in the system. fructose-bisphosphate aldolase;fructose-1,6-bisphosphate aldolase;D-fructose-1,6-bisphosphate D-glyceraldehyde-3-phosphate-lyase (glycerone-phosphate-forming);fructose bisphosphate aldolase;D-fructose 1,6-bisphosphate aldolase (EC 4.1.2.13), encoded by WP_005027906.1.
- D-glyceraldehyde 3-phosphate <=> glycerone phosphate in the system. triose phosphate isomerase;D-glyceraldehyde-3-phosphate aldose-ketose-isomerase;triosephosphate isomerase;triose-phosphate isomerase (EC 5.3.1.1), encoded by tpiA.
- 2-phospho-D-glycerate <=> 3-phospho-D-glycerate in the system. 2,3-bisphosphoglycerate-independent phosphoglycerate mutase;2,3-bisphosphoglycerate-dependent phosphoglycerate mutase;cofactor-independent phosphoglycerate mutase (EC 5.4.2.12), encoded by WP_029436956.1.
- 2-phospho-D-glycerate <=> phosphoenolpyruvate + H2O in the system. enolase;phosphoglycerate enolase;phosphopyruvate hydratase (EC 4.2.1.11), encoded by eno.
- ADP + phosphoenolpyruvate + H+ => ATP + pyruvate in the system. pyruvate kinase (EC 2.7.1.40), encoded by WP_029436310.1.
- coenzyme A + 2 Oxidized-ferredoxins + pyruvate <=> acetyl-CoA + CO2 + H+ + 2 Reduced-ferredoxins in the system. pyruvate synthase;pyruvate:ferredoxin oxidoreductase;pyruvate ferredoxin oxidoreductase;pyruvate-ferredoxin oxidoreductase (EC 1.2.7.1), encoded by WP_029434921.1.
- ATP + hydrogencarbonate + pyruvate => ADP + oxaloacetate + H+ + phosphate in the system. pyruvate carboxylase (EC 6.4.1.1), encoded by WP_029434433.1 or WCP94_RS13760.
- D-glucose-6-phosphate <=> beta-D-fructofuranose 6-phosphate in the system. phosphohexose isomerase;phosphoglucose isomerase;glucose-6-phosphate isomerase;Glucose-6-phosphate isomerase;glucose 6-phosphate isomerase (EC 5.3.1.9), encoded by WP_029436417.1.

Genes: WP_005025620.1, WP_005027906.1, WP_029436956.1, WP_029434921.1, eno, tpiA, WP_029434433.1, WCP94_RS13760, WP_029436417.1, WP_029436310.1